Pathway: Steroid degradation - Amycolatopsis sp. EV170708-02-1
KEGG pathway amye00984
Organism: Amycolatopsis sp. EV170708-02-1 (Prokaryotes > Bacteria > Actinomycetota > Amycolatopsis)
Projected from a reference pathway through KEGG orthologs, so not all of it need apply to this organism.
Class: Metabolism > Xenobiotics biodegradation and metabolism

Reactions:
* Cholesterol => Cholest-4-en-3-one. Cholesterol + Oxygen <=> Cholest-4-en-3-one + Hydrogen peroxide (R01459, EC 1.1.3.6). Catalysed by cholesterol oxidase: MJQ72_07370, MJQ72_15760, MJQ72_32840, MJQ72_37715.
* Cholest-4-en-3-one => Delta4-Dafachronic acid. Cholest-4-en-3-one + 6 Reduced ferredoxin + 6 H+ + 3 Oxygen <=> Delta4-Dafachronic acid + 6 Oxidized ferredoxin + 4 H2O (R11357, EC 1.14.15.29). Catalysed by cholest-4-en-3-one 26-monooxygenase: MJQ72_04145.
* Androstenedione => Androsta-1,4-diene-3,17-dione. Androstenedione + Acceptor <=> Androsta-1,4-diene-3,17-dione + Reduced acceptor (R09884, EC 1.3.99.4). Catalysed by 3-oxosteroid 1-dehydrogenase: MJQ72_01700.
* Androsta-1,4-diene-3,17-dione => 9alpha-Hydroxyandrosta-1,4-diene-3,17-dione. Androsta-1,4-diene-3,17-dione + 2 Reduced ferredoxin + 2 H+ + Oxygen <=> 9alpha-Hydroxyandrosta-1,4-diene-3,17-dione + 2 Oxidized ferredoxin + H2O (R09860, EC 1.14.15.30). Catalysed by 3-ketosteroid 9alpha-monooxygenase subunit A: MJQ72_04385; 3-ketosteroid 9alpha-monooxygenase subunit B: MJQ72_04395.
* 3-Hydroxy-9,10-secoandrosta-1,3,5(10)-triene-9,17-dione => 3,4-Dihydroxy-9,10-secoandrosta-1,3,5(10)-triene-9,17-dione. 3-Hydroxy-9,10-secoandrosta-1,3,5(10)-triene-9,17-dione + Reduced FMN + Oxygen <=> 3,4-Dihydroxy-9,10-secoandrosta-1,3,5(10)-triene-9,17-dione + FMN + H2O (R09819, EC 1.14.14.12). Catalysed by 3-hydroxy-9,10-secoandrosta-1,3,5(10)-triene-9,17-dione monooxygenase: MJQ72_04370; 3-hydroxy-9,10-secoandrosta-1,3,5(10)-triene-9,17-dione monooxygenase reductase component: MJQ72_04355.
* 3,4-Dihydroxy-9,10-secoandrosta-1,3,5(10)-triene-9,17-dione => 3-Hydroxy-5,9,17-trioxo-4,5:9,10-disecoandrosta-1(10),2-dien-4-oate. 3,4-Dihydroxy-9,10-secoandrosta-1,3,5(10)-triene-9,17-dione + Oxygen <=> 3-Hydroxy-5,9,17-trioxo-4,5:9,10-disecoandrosta-1(10),2-dien-4-oate (R04597, EC 1.13.11.25). Catalysed by 3,4-dihydroxy-9,10-secoandrosta-1,3,5(10)-triene-9,17-dione 4,5-dioxygenase: MJQ72_04360.
* 3-Hydroxy-5,9,17-trioxo-4,5:9,10-disecoandrosta-1(10),2-dien-4-oate => 3-[(3aS,4S,7aS)-7a-Methyl-1,5-dioxo-octahydro-1H-inden-4-yl]propanoate. 3-Hydroxy-5,9,17-trioxo-4,5:9,10-disecoandrosta-1(10),2-dien-4-oate + H2O <=> 3-[(3aS,4S,7aS)-7a-Methyl-1,5-dioxo-octahydro-1H-inden-4-yl]propanoate + (2Z,4Z)-2-Hydroxyhexa-2,4-dienoate (R09883, EC 3.7.1.17). Catalysed by 4,5:9,10-diseco-3-hydroxy-5,9,17-trioxoandrosta-1(10),2-diene-4-oate hydrolase: MJQ72_04365.
* 3-[(3aS,4S,7aS)-7a-Methyl-1,5-dioxo-octahydro-1H-inden-4-yl]propanoate => 3-[(3aS,4S,7aS)-7a-Methyl-1,5-dioxo-octahydro-1H-inden-4-yl]propanoyl-CoA. ATP + 3-[(3aS,4S,7aS)-7a-Methyl-1,5-dioxo-octahydro-1H-inden-4-yl]propanoate + CoA <=> AMP + Diphosphate + 3-[(3aS,4S,7aS)-7a-Methyl-1,5-dioxo-octahydro-1H-inden-4-yl]propanoyl-CoA (R10769, EC 6.2.1.41). Catalysed by HIP---CoA ligase: MJQ72_04305.
* 3-[(3aS,4S,7aS)-7a-Methyl-1,5-dioxo-octahydro-1H-inden-4-yl]propanoyl-CoA <=> 3-[(3aS,4S,5R,7aS)-5-Hydroxy-7a-methyl-1-oxooctahydro-1H-inden-4-yl]propanoyl-CoA (R13475, EC 1.1.-.-). Catalysed by hydroxylacyl dehydrogenase: MJQ72_04295.
* 3-[(3aS,4S,5R,7aS)-5-Hydroxy-7a-methyl-1-oxooctahydro-1H-inden-4-yl]propanoyl-CoA => (2E)-3-[(3aS,4S,5R,7aS)-5-Hydroxy-7a-methyl-1-oxooctahydro-1H-inden-4-yl]prop-2-enoyl-CoA. 3-[(3aS,4S,5R,7aS)-5-Hydroxy-7a-methyl-1-oxooctahydro-1H-inden-4-yl]propanoyl-CoA + Acceptor <=> (2E)-3-[(3aS,4S,5R,7aS)-5-Hydroxy-7a-methyl-1-oxooctahydro-1H-inden-4-yl]prop-2-enoyl-CoA + Reduced acceptor (R13476, EC 1.3.99.-). Catalysed by 5OH-HIP-CoA dehydrogenase: MJQ72_04325; 5OH-HIP-CoA dehydrogenase: MJQ72_04300.
* (2E)-3-[(3aS,4S,5R,7aS)-5-Hydroxy-7a-methyl-1-oxooctahydro-1H-inden-4-yl]prop-2-enoyl-CoA => 3-[(3aS,4S,5R,7aS)-5-Hydroxy-7a-methyl-1-oxooctahydro-1H-inden-4-yl]-3-hydroxypropanoyl-CoA. (2E)-3-[(3aS,4S,5R,7aS)-5-Hydroxy-7a-methyl-1-oxooctahydro-1H-inden-4-yl]prop-2-enoyl-CoA + H2O <=> 3-[(3aS,4S,5R,7aS)-5-Hydroxy-7a-methyl-1-oxooctahydro-1H-inden-4-yl]-3-hydroxypropanoyl-CoA (R13477, EC 4.2.1.-). Catalysed by enoyl-CoA hydratase: MJQ72_02280, MJQ72_25970.
* 3-[(3aS,4S,5R,7aS)-5-Hydroxy-7a-methyl-1-oxooctahydro-1H-inden-4-yl]-3-hydroxypropanoyl-CoA <=> 3-[(3aS,4S,5R,7aS)-5-Hydroxy-7a-methyl-1-oxooctahydro-1H-inden-4-yl]-3-oxopropanoyl-CoA (R13478). Catalysed by 3-hydroxyl acyl-CoA dehydrogenase: MJQ72_04185.
* 3-[(3aS,4S,5R,7aS)-5-Hydroxy-7a-methyl-1-oxooctahydro-1H-inden-4-yl]-3-oxopropanoyl-CoA => Acetyl-CoA + (3aS,4S,5R,7aS)-5-Hydroxy-7a-methyl-1-oxooctahydro-1H-indene-4-carboxyl-CoA. 3-[(3aS,4S,5R,7aS)-5-Hydroxy-7a-methyl-1-oxooctahydro-1H-inden-4-yl]-3-oxopropanoyl-CoA + CoA <=> (3aS,4S,5R,7aS)-5-Hydroxy-7a-methyl-1-oxooctahydro-1H-indene-4-carboxyl-CoA + Acetyl-CoA (R13479, EC 2.3.1.16). Catalysed by acetyl-CoA acyltransferase: MJQ72_03690, MJQ72_04150, MJQ72_04285, MJQ72_08940, MJQ72_16585, MJQ72_34960.
* (3aS,4S,5R,7aS)-5-Hydroxy-7a-methyl-1-oxooctahydro-1H-indene-4-carboxyl-CoA <=> (7aS)-7a-Methyl-1,5-dioxo-2,3,5,6,7,7a-hexahydro-1H-indene-4-carboxyl-CoA (R13480). Catalysed by hydroxylacyl dehydrogenase: MJQ72_04295; acyl-CoA dehydrogenase: MJQ72_04210.
* (7aS)-7a-Methyl-1,5-dioxo-2,3,5,6,7,7a-hexahydro-1H-indene-4-carboxyl-CoA => (3R)-2-(2-carboxyethyl)-3-methyl-6-oxocyclohex-1-ene-1-carboxyl-CoA. (7aS)-7a-Methyl-1,5-dioxo-2,3,5,6,7,7a-hexahydro-1H-indene-4-carboxyl-CoA + H2O <=> (3R)-2-(2-carboxyethyl)-3-methyl-6-oxocyclohex-1-ene-1-carboxyl-CoA (R13481, EC 4.1.-.-). Catalysed by HIEC-CoA hydrolase: MJQ72_04195.
* (3R)-2-(2-carboxyethyl)-3-methyl-6-oxocyclohex-1-ene-1-carboxyl-CoA => 9-Carboxy-6-methyl-3,7-dioxononanoyl-CoA. (3R)-2-(2-carboxyethyl)-3-methyl-6-oxocyclohex-1-ene-1-carboxyl-CoA + H2O <=> 9-Carboxy-6-methyl-3,7-dioxononanoyl-CoA (R13482, EC 4.1.-.-). Catalysed by COCHEA-CoA hydrolase alpha subunit: MJQ72_04200; COCHEA-CoA hydrolase beta subunit: MJQ72_04205.
* 9-Carboxy-6-methyl-3,7-dioxononanoyl-CoA => Acetyl-CoA + 7-Carboxy-4-methyl-5-oxoheptanoyl-CoA. 9-Carboxy-6-methyl-3,7-dioxononanoyl-CoA + CoA <=> 7-Carboxy-4-methyl-5-oxoheptanoyl-CoA + Acetyl-CoA (R13483, EC 2.3.1.16). Catalysed by acetyl-CoA acyltransferase: MJQ72_03690, MJQ72_04150, MJQ72_04285, MJQ72_08940, MJQ72_16585, MJQ72_34960.
* 7-Carboxy-4-methyl-5-oxoheptanoyl-CoA => (2E)-7-Carboxy-4-methyl-5-oxohept-2-enoyl-CoA. 7-Carboxy-4-methyl-5-oxoheptanoyl-CoA + Acceptor <=> (2E)-7-Carboxy-4-methyl-5-oxohept-2-enoyl-CoA + Reduced acceptor (R13484, EC 1.3.99.-). Catalysed by acyl-CoA dehydrogenase: MJQ72_04315; acyl-CoA dehydrogenase: MJQ72_04320.
* (2E)-7-Carboxy-4-methyl-5-oxohept-2-enoyl-CoA => 7-Carboxy-3-hydroxy-4-methyl-5-oxoheptanoyl-CoA. (2E)-7-Carboxy-4-methyl-5-oxohept-2-enoyl-CoA + H2O <=> 7-Carboxy-3-hydroxy-4-methyl-5-oxoheptanoyl-CoA (R13485, EC 4.2.1.-). Catalysed by enoyl-CoA hydratase: MJQ72_04310.
* Delta4-Dafachronic acid => (25S)-3-Oxocholest-4-en-26-oyl-CoA. ATP + Delta4-Dafachronic acid + CoA <=> AMP + Diphosphate + (25S)-3-Oxocholest-4-en-26-oyl-CoA (R10770, EC 6.2.1.42). Catalysed by 3-oxocholest-4-en-26-oate---CoA ligase: MJQ72_04105.
* (25S)-3-Oxocholest-4-en-26-oyl-CoA => 3-Oxocholest-4,24-dien-26-oyl-CoA. (25S)-3-Oxocholest-4-en-26-oyl-CoA + Acceptor <=> 3-Oxocholest-4,24-dien-26-oyl-CoA + Reduced acceptor (R13463, EC 1.3.99.-). Catalysed by 3-oxocholest-4-en-26-oyl-CoA dehydrogenase alpha subunit: MJQ72_04885; 3-oxocholest-4-en-26-oyl-CoA dehydrogenase beta subunit: MJQ72_04890.
* (25R)-3-Oxocholest-4-en-26-oate => (25R)-3-Oxocholest-4-en-26-oyl-CoA. (25R)-3-Oxocholest-4-en-26-oate + ATP + CoA <=> (25R)-3-Oxocholest-4-en-26-oyl-CoA + AMP + Diphosphate (R13461, EC 6.2.1.42). Catalysed by 3-oxocholest-4-en-26-oate---CoA ligase: MJQ72_04105.
* (25R)-3-Oxocholest-4-en-26-oyl-CoA <=> (25S)-3-Oxocholest-4-en-26-oyl-CoA (R13462, EC 5.1.99.4). Catalysed by alpha-methylacyl-CoA racemase: MJQ72_04635.
* 5alpha-Androstane-3,17-dione => Androstenedione. 5alpha-Androstane-3,17-dione + Acceptor <=> Androstenedione + Reduced acceptor (R01834, EC 1.3.99.5). Catalysed by 3-oxo-5alpha-steroid 4-dehydrogenase: MJQ72_04375.
* 5-Androstene-3,17-dione <=> Androstenedione (R09955, EC 5.3.3.1). Catalysed by steroid Delta-isomerase: MJQ72_31410.
* 3,24-Dioxocholest-4-en-26-oyl-CoA => Propanoyl-CoA + 3-Oxochol-4-en-24-oyl-CoA. 3,24-Dioxocholest-4-en-26-oyl-CoA + CoA <=> 3-Oxochol-4-en-24-oyl-CoA + Propanoyl-CoA (R13467, EC 2.3.1.16). Catalysed by acetyl-CoA acyltransferase: MJQ72_03690, MJQ72_04150, MJQ72_04285, MJQ72_08940, MJQ72_16585, MJQ72_34960.
* 3-Oxochol-4-en-24-oyl-CoA => 3-Oxochol-4,22-dien-24-oyl-CoA. 3-Oxochol-4-en-24-oyl-CoA + Acceptor <=> 3-Oxochol-4,22-dien-24-oyl-CoA + Reduced acceptor (R13468, EC 1.3.99.-). Catalysed by 3-oxochol-4-en-24-oyl-CoA dehydrogenase: MJQ72_04465.
* 3-Oxochol-4,22-dien-24-oyl-CoA => (22S)-Hydroxy-3-oxochol-4-en-24-oyl-CoA. 3-Oxochol-4,22-dien-24-oyl-CoA + H2O <=> (22S)-Hydroxy-3-oxochol-4-en-24-oyl-CoA (R13469). Catalysed by 3-oxochol-4,22-dien-24-oyl-CoA hydratase (S-form): MJQ72_04400.
* (22S)-Hydroxy-3-oxochol-4-en-24-oyl-CoA => 3,22-Dioxochol-4-en-24-oyl-CoA. (22S)-Hydroxy-3-oxochol-4-en-24-oyl-CoA + NAD+ <=> 3,22-Dioxochol-4-en-24-oyl-CoA + NADH + H+ (R13470, EC 1.1.1.-). Catalysed by (22S)-hydroxy-3-oxochol-4-en-24-oyl-CoA dehydrogenase: MJQ72_04875.
* 3,22-Dioxochol-4-en-24-oyl-CoA => Acetyl-CoA + 3-Oxopregnene-20-carboxyl-CoA. 3,22-Dioxochol-4-en-24-oyl-CoA + CoA <=> 3-Oxopregnene-20-carboxyl-CoA + Acetyl-CoA (R13471, EC 2.3.1.16). Catalysed by acetyl-CoA acyltransferase: MJQ72_03690, MJQ72_04150, MJQ72_04285, MJQ72_08940, MJQ72_16585, MJQ72_34960.
* 3-Oxopregnene-20-carboxyl-CoA => 3-Oxo-4,17-pregnadiene-20-carboxyl-CoA. 3-Oxopregnene-20-carboxyl-CoA + Acceptor <=> 3-Oxo-4,17-pregnadiene-20-carboxyl-CoA + Reduced acceptor (R13472). Catalysed by 3-oxo-4-pregnene-20-carboxyl-CoA dehydrogenase alpha subunit: MJQ72_04440; 3-oxo-4-pregnene-20-carboxyl-CoA dehydrogenase beta subunit: MJQ72_04435.
* 3-Oxo-4,17-pregnadiene-20-carboxyl-CoA => 17-Hydroxy-3-oxo-4-pregnene-20-carboxyl-CoA. 3-Oxo-4,17-pregnadiene-20-carboxyl-CoA + H2O <=> 17-Hydroxy-3-oxo-4-pregnene-20-carboxyl-CoA (R13473, EC 4.2.1.-). Catalysed by 3-oxo-4,17-pregnadiene-20-carboxyl-CoA hydratase alpha subunit: MJQ72_04430; 3-oxo-4,17-pregnadiene-20-carboxyl-CoA hydratase beta subunit: MJQ72_04425.
* 17-Hydroxy-3-oxo-4-pregnene-20-carboxyl-CoA => Propanoyl-CoA + Androstenedione. 17-Hydroxy-3-oxo-4-pregnene-20-carboxyl-CoA <=> Androstenedione + Propanoyl-CoA (R13474, EC 4.1.3.-). Catalysed by 17-hydroxy-3-oxo-4-pregnene-20-carboxyl-CoA lyase: MJQ72_04420.
